# Toluene degradation - Achromobacter xylosoxidans NH44784-1996
KEGG pathway axo00623
Organism: Achromobacter xylosoxidans NH44784-1996 (Prokaryotes > Bacteria > Betaproteobacteria > Achromobacter)
Derived from the reference map by orthology, which does not show that the pathway is active here.
Class: Metabolism > Xenobiotics biodegradation and metabolism

Reactions
- 3-Methyl-cis,cis-hexadienedioate => 4-Methylmuconolactone. 4-Methylmuconolactone <=> 3-Methyl-cis,cis-hexadienedioate (R05300, EC 5.5.1.1). Catalysed by muconate cycloisomerase: NH44784_048941.
- 3-Methyl-cis,cis-hexadienedioate <=> 3-Methylmuconolactone (R09229, EC 5.5.1.1). Catalysed by muconate cycloisomerase: NH44784_048941.
- 3-Chloro-2-methyldienelactone => 3-Chloro-2-methylmaleylacetate. 3-Chloro-2-methyldienelactone + H2O <=> 3-Chloro-2-methylmaleylacetate (R09220, EC 3.1.1.45). Catalysed by carboxymethylenebutenolidase: NH44784_002851, NH44784_033801.
- 2-Chloro-5-methyl-cis-dienelactone => 2-Chloro-5-methylmaleylacetate. 2-Chloro-5-methyl-cis-dienelactone + H2O <=> 2-Chloro-5-methylmaleylacetate (R09222, EC 3.1.1.45). Catalysed by carboxymethylenebutenolidase: NH44784_002851, NH44784_033801.
